Pyruvate Metabolism in Escherichia coli str. K-12 substr. MG1655
Subsystem of iteration3_140423_iDMisotopomer_Toya2010comparison_PGI (dmccloskey/SBaaS), a genome-scale metabolic model of Escherichia coli str. K-12 substr. MG1655. It holds 15 reactions and 22 genes.

1. oxaloacetate decarboxylase, EC 1.1.1.38, 1.1.1.40, 4.1.1.3
   H+ + Oxaloacetate → CO2 + Pyruvate  (cytoplasm)
   Genes: eda [b1850]

2. pyruvate formate lyase, EC 2.3.1.54
   CoA + Pyruvate → Formate + Acetyl-CoA  (cytoplasm)
   Genes: (pflA [b0902] and pflB [b0903]) or (pflA [b0902] and tdcE [b3114]) or (pflD [b3951] and pflC [b3952]) or ((pflA [b0902] and pflB [b0903]) and grcA [b2579])

3. phosphotransacetylase, EC 2.3.1.8
   Acetyl-CoA + Phosphate → Acetyl phosphate + CoA  (cytoplasm)
   Genes: pta [b2297] or eutD [b2458]

4. ACKr_reverse
   Acetyl phosphate + ADP → ATP + Acetate  (cytoplasm)
   Genes: tdcD [b3115] or ackA [b2296] or purT [b1849]

5. acetate kinase, EC 2.7.2.1, 2.7.2.15
   ATP + Acetate → Acetyl phosphate + ADP  (cytoplasm)
   Genes: tdcD [b3115] or ackA [b2296] or purT [b1849]

6. PTAr_reverse
   Acetyl phosphate + CoA → Phosphate + Acetyl-CoA  (cytoplasm)
   Genes: pta [b2297] or eutD [b2458]

7. ACALD_reverse
   NADH + H+ + Acetyl-CoA → CoA + Acetaldehyde + NAD+  (cytoplasm)
   Genes: mhpF [b0351] or adhE [b1241]

8. acetaldehyde dehydrogenase (acetylating), EC 1.2.1.10
   CoA + Acetaldehyde + NAD+ → NADH + H+ + Acetyl-CoA  (cytoplasm)
   Genes: mhpF [b0351] or adhE [b1241]

9. POR5_reverse
   CO2 + H+ + 2 Flavodoxin reduced + Acetyl-CoA → CoA + Pyruvate + 2 flavodoxin semi oxidized  (cytoplasm)
   Genes: (fldA [b0684] and ydbK [b1378]) or (fldB [b2895] and ydbK [b1378])

10. pyruvate synthase
   CoA + 2 flavodoxin semi oxidized + Pyruvate → CO2 + H+ + 2 Flavodoxin reduced + Acetyl-CoA  (cytoplasm)
   Genes: (fldA [b0684] and ydbK [b1378]) or (fldB [b2895] and ydbK [b1378])

11. LDH_D_reverse
   NADH + H+ + Pyruvate → D-Lactate + NAD+  (cytoplasm)
   Genes: dld [b2133] or ldhA [b1380]

12. D-lactate dehydrogenase, EC 1.1.1.28
   D-Lactate + NAD+ → NADH + H+ + Pyruvate  (cytoplasm)
   Genes: dld [b2133] or ldhA [b1380]

13. ALCD2x_reverse
   NADH + H+ + Acetaldehyde → Ethanol + NAD+  (cytoplasm)
   Genes: adhP [b1478] or adhE [b1241] or frmA [b0356]

14. alcohol dehydrogenase (ethanol), EC 1.1.1.1, 1.1.1.71
   Ethanol + NAD+ → NADH + H+ + Acetaldehyde  (cytoplasm)
   Genes: adhP [b1478] or adhE [b1241] or frmA [b0356]

15. acetyl-CoA synthetase, EC 6.2.1.1
   CoA + ATP + Acetate → AMP + Diphosphate + Acetyl-CoA  (cytoplasm)
   Genes: acs [b4069]